Pathway: One carbon pool by folate - Paenibacillus sp. FSL R7-0273
KEGG pathway paea00670
Organism: Paenibacillus sp. FSL R7-0273 (Prokaryotes > Bacteria > Bacilli > Paenibacillus)
Derived from the reference map by orthology, which does not show that the pathway is active here.
Class: Metabolism > Metabolism of cofactors and vitamins

C1-unit interconversion, prokaryotes (module M00140, complete in this genome)
(1) Tetrahydrofolate <=> 5,10-Methylenetetrahydrofolate. 5,10-Methylenetetrahydrofolate + Glycine + H2O <=> Tetrahydrofolate + L-Serine (R00945, EC 2.1.2.1). Catalysed by glycine hydroxymethyltransferase: R70723_30625.
(2) 5,10-Methylenetetrahydrofolate <=> 5,10-Methenyltetrahydrofolate. 5,10-Methylenetetrahydrofolate + NADP+ <=> 5,10-Methenyltetrahydrofolate + NADPH (R01220, EC 1.5.1.5). Catalysed by methylenetetrahydrofolate dehydrogenase (NADP+) / methenyltetrahydrofolate cyclohydrolase: R70723_22240.
(3) 5,10-Methenyltetrahydrofolate <=> 10-Formyltetrahydrofolate. 5,10-Methenyltetrahydrofolate + H2O <=> 10-Formyltetrahydrofolate + H+ (R01655, EC 3.5.4.9). Catalysed by methylenetetrahydrofolate dehydrogenase (NADP+) / methenyltetrahydrofolate cyclohydrolase: R70723_22240.
(4) 10-Formyltetrahydrofolate <=> Tetrahydrofolate. Tetrahydrofolate + Formate + ATP <=> ADP + Orthophosphate + 10-Formyltetrahydrofolate (R00943, EC 6.3.4.3). Catalysed by formate--tetrahydrofolate ligase: R70723_30870.

Methionine degradation (module M00035, partly present)
(1) L-Methionine => S-Adenosyl-L-methionine. Orthophosphate + Diphosphate + S-Adenosyl-L-methionine <=> ATP + L-Methionine + H2O (R00177, EC 2.5.1.6). Catalysed by S-adenosylmethionine synthetase: R70723_30455.
(2) S-Adenosyl-L-methionine => S-Adenosyl-L-homocysteine. Reaction R04858. No gene is listed for this step.
(3) S-Adenosyl-L-homocysteine => L-Homocysteine. S-Adenosyl-L-homocysteine + H2O <=> Adenosine + L-Homocysteine (R00192, EC 3.13.2.1). Catalysed by adenosylhomocysteinase: R70723_24620.
(4) L-Serine + L-Homocysteine => L-Cystathionine. Reaction R01290. No gene is listed for this step.

Further reactions
- 5-Methyltetrahydrofolate <=> Tetrahydrofolate. 5-Methyltetrahydrofolate + L-Homocysteine <=> Tetrahydrofolate + L-Methionine (R00946, EC 2.1.1.13). Catalysed by 5-methyltetrahydrofolate--homocysteine methyltransferase: R70723_18215; methionine synthase / methylenetetrahydrofolate reductase (NADH): R70723_13615.
- Tetrahydrofolate <=> 5,10-Methylenetetrahydrofolate. [Protein]-S8-aminomethyldihydrolipoyllysine + Tetrahydrofolate <=> Dihydrolipoylprotein + 5,10-Methylenetetrahydrofolate + Ammonia (R04125, EC 2.1.2.10). Catalysed by glycine cleavage system T protein (aminomethyltransferase): R70723_30025.
- 5,10-Methylenetetrahydrofolate <=> Dihydrofolate. dUMP + 5,10-Methylenetetrahydrofolate <=> Dihydrofolate + dTMP (R02101, EC 2.1.1.45). Catalysed by thymidylate synthase: R70723_18090.
- 5,10-Methylenetetrahydrofolate <=> Tetrahydrofolate. 5,10-Methylenetetrahydrofolate + dUMP + NADPH + H+ <=> Tetrahydrofolate + dTMP + NADP+ (R06613, EC 2.1.1.148). Catalysed by thymidylate synthase (FAD): R70723_04250.
- 5,10-Methylenetetrahydrofolate => 5-Methyltetrahydrofolate. 5-Methyltetrahydrofolate + NAD+ <=> 5,10-Methylenetetrahydrofolate + NADH + H+ (R07168, EC 1.5.1.54). Catalysed by methionine synthase / methylenetetrahydrofolate reductase (NADH): R70723_13615.
- 5,10-Methenyltetrahydrofolate => Folinic acid. Folinic acid <=> 5,10-Methenyltetrahydrofolate + H2O (R02300, EC 2.1.2.10). Catalysed by glycine cleavage system T protein (aminomethyltransferase): R70723_30025.
- Folinic acid => 5,10-Methenyltetrahydrofolate. ATP + Folinic acid + H+ <=> ADP + Orthophosphate + 5,10-Methenyltetrahydrofolate (R02301, EC 6.3.3.2). Catalysed by 5-formyltetrahydrofolate cyclo-ligase: R70723_04885.
- 5,10-Methenyltetrahydrofolate => Tetrahydrofolate. 5'-Phosphoribosylglycinamide + 5,10-Methenyltetrahydrofolate + H2O <=> 5'-Phosphoribosyl-N-formylglycinamide + Tetrahydrofolate (R04326, EC 2.1.2.2). Catalysed by phosphoribosylglycinamide formyltransferase 1: R70723_03030.
- 10-Formyltetrahydrofolate => Tetrahydrofolate. 10-Formyltetrahydrofolate + H2O <=> Formate + Tetrahydrofolate (R00944, EC 3.5.1.10). Catalysed by formyltetrahydrofolate deformylase: R70723_05880.
- 10-Formyltetrahydrofolate <=> Tetrahydrofolate. 10-Formyltetrahydrofolate + 5'-Phosphoribosylglycinamide <=> Tetrahydrofolate + 5'-Phosphoribosyl-N-formylglycinamide (R04325, EC 2.1.2.2). Catalysed by phosphoribosylglycinamide formyltransferase 1: R70723_03030.
- 10-Formyltetrahydrofolate <=> Tetrahydrofolate. 10-Formyltetrahydrofolate + 1-(5'-Phosphoribosyl)-5-amino-4-imidazolecarboxamide <=> Tetrahydrofolate + 1-(5'-Phosphoribosyl)-5-formamido-4-imidazolecarboxamide (R04560, EC 2.1.2.3). Catalysed by phosphoribosylaminoimidazolecarboxamide formyltransferase / IMP cyclohydrolase: purH (R70723_03035).

Other genes on the map
- R70723_30030: glycine dehydrogenase [K00282; EC 1.4.4.2]
- R70723_30035: glycine dehydrogenase [K00283; EC 1.4.4.2]
- R70723_18100: dihydrolipoamide dehydrogenase [K00382; EC 1.8.1.4]
- R70723_22090: dihydrolipoamide dehydrogenase [K00382; EC 1.8.1.4]
- R70723_30015: glycine cleavage system protein H [K02437]

Modules complete in this genome
- C1-unit interconversion, prokaryotes (M00140)
- Glycine cleavage system (M00621)
